De Novo Triacylglycerol Biosynthesis TG(14:0/14:0/14:1(9Z)) (SMP0095708, PW096731)

Organism: Drosophila melanogaster
Category: Metabolic

Summary
A triglyceride (TG, triacylglycerol, TAG, or triacylglyceride) is an ester derived from glycerol and three fatty acids. Triglycerides are the main constituents of body fat in humans and other animals, as well as vegetable fat (Wikipedia). De novo biosynthesis of triglycerides is also known as the phosphatidic acid pathway. All membrane-localized enzymes are coloured dark green in the image. First, dihydroxyacetone phosphate (or glycerone phosphate) from glycolysis is used by the cytoplasmic enzyme glycerol-3-phosphate dehydrogenase [NAD(+)] to synthesize sn-glycerol 3-phosphate. Second, the mitochondrial outer membrane enzyme glycerol-3-phosphate acyltransferase esterifies an acyl-group to the sn-1 position of sn-glycerol 3-phosphate to form 1-acyl-sn-glycerol 3-phosphate (lysophosphatidic acid or LPA). The next three steps are localized to the endoplasmic reticulum membrane. The enzyme 1-acyl-sn-glycerol-3-phosphate acyltransferase converts LPA into phosphatidic acid (1,2-diacyl-sn-glycerol 3-phosphate) by esterifying an acyl-group to the sn-2 position of the glycerol backbone. Next, phosphatidate phosphatase catalyzes the conversion of phosphatidic acid into diacylglycerol. Last, the enzyme diacylglycerol O-acyltransferase synthesizes triacylglycerol from diacylglycerol and a fatty acyl-CoA.

Proteins
Putative phosphatidate phosphatase (wun, Q9V576); BcDNA.GH07066 (mino, Q9Y137); O-acyltransferase (CG8112, Q8MYW9); 1-acyl-sn-glycerol-3-phosphate acyltransferase (Agpat1, Q9VYJ4); Glycerol-3-phosphate dehydrogenase [NAD(+)], cytoplasmic (Gpdh, Q9VML0)

Metabolites
Coenzyme A; DG(14:0/14:0/0:0); Dihydroxyacetone phosphate; Glycerol 3-phosphate; Hydrogen Ion; LPA(14:0/0:0); Myristoleoyl-CoA; NAD; NADH; PA(14:0/14:0); Phosphate; TG(14:0/14:0/14:1(9Z)); Tetradecanoyl-CoA; Water

Reactions
1. NADH + Dihydroxyacetone phosphate + Hydrogen Ion => NAD + Glycerol 3-phosphate; catalysed by Glycerol-3-phosphate dehydrogenase [NAD(+)], cytoplasmic (Gpdh)
2. Tetradecanoyl-CoA + Glycerol 3-phosphate => Coenzyme A + LPA(14:0/0:0); catalysed by BcDNA.GH07066 (mino)
3. Transport: LPA(14:0/0:0) [Mitochondrial Outer Membrane] => LPA(14:0/0:0) [Endoplasmic Reticulum Membrane]
4. LPA(14:0/0:0) + Tetradecanoyl-CoA => Coenzyme A + PA(14:0/14:0); catalysed by 1-acyl-sn-glycerol-3-phosphate acyltransferase (Agpat1)
5. PA(14:0/14:0) + Water => DG(14:0/14:0/0:0) + Phosphate; catalysed by Phosphatidate phosphatase (wun)
6. DG(14:0/14:0/0:0) + Myristoleoyl-CoA => Coenzyme A + TG(14:0/14:0/14:1(9Z)); catalysed by O-acyltransferase (CG8112)

Linked pathways
Glycolysis via Dihydroxyacetone phosphate